One subsystem of KBase model GCF_000006845.1, a genome-scale metabolic model of Neisseria gonorrhoeae FA 1090: 19 reactions and 18 genes.
The model file names no subsystems; reactions are grouped by the subsystem or pathway that their identifiers have in BiGG, VMH, KEGG or MetaCyc, so a group may be only a fragment of its pathway.

1. ATP:shikimate 3-phosphotransferase, EC 2.7.1.71
   ATP + Shikimate <=> ADP + H+ + 3-phosphoshikimate  (cytosol)
   Genes: NGO0093

2. Phosphoenolpyruvate:3-phosphoshikimate 5-O-(1-carboxyvinyl)-transferase, EC 2.5.1.19
   Phosphoenolpyruvate + 3-phosphoshikimate <=> Phosphate + 5-O--1-Carboxyvinyl-3-phosphoshikimate  (cytosol)
   Genes: NGO0900

3. 5-O-(1-Carboxyvinyl)-3-phosphoshikimate phosphate-lyase (chorismate-forming), EC 4.2.3.5
   5-O--1-Carboxyvinyl-3-phosphoshikimate => Phosphate + Chorismate  (cytosol)
   Genes: NGO1331

4. Chorismate pyruvate-lyase (amino-accepting), EC 4.1.3.27
   L-Glutamine + Chorismate => Pyruvate + L-Glutamate + H+ + Anthranilate  (cytosol)
   Genes: NGO1204 and NGO0872

5. N-(5-Phospho-D-ribosyl)anthranilate:pyrophosphate phosphoribosyl-transferase, EC 2.4.2.18
   Anthranilate + PRPP => PPi + H+ + N-5-phosphoribosyl-anthranilate  (cytosol)
   Genes: NGO1203

6. N-(5-Phospho-beta-D-ribosyl)anthranilate ketol-isomerase, EC 5.3.1.24
   N-5-phosphoribosyl-anthranilate <=> 1-(2-carboxyphenylamino)-1-deoxyribulose 5-phosphate  (cytosol)
   Genes: NGO0261

7. 1-(2-Carboxyphenylamino)-1-deoxy-D-ribulose-5-phosphate carboxy-lyase(cyclizing), EC 4.1.1.48
   H+ + 1-(2-carboxyphenylamino)-1-deoxyribulose 5-phosphate => H2O + CO2 + Indoleglycerol phosphate  (cytosol)
   Genes: NGO1721

8. (1S,2R)-1-C-(indol-3-yl)glycerol 3-phosphate D-glyceraldehyde-3-phosphate-lyase, EC 4.1.2.8, 4.2.1.20
   Indoleglycerol phosphate <=> Glyceraldehyde3-phosphate + indol  (cytosol)
   Genes: NGO0248 and NGO0274

9. L-serine hydro-lyase (adding indole; L-tryptophan-forming), EC 4.2.1.122, 4.2.1.20
   L-Serine + indol => H2O + L-Tryptophan  (cytosol)
   Genes: NGO0248 and NGO0274

10. chorismate pyruvate-lyase (amino-accepting; anthranilate-forming), EC 4.1.3.27
   NH3 + Chorismate => H2O + Pyruvate + H+ + Anthranilate  (cytosol)
   Genes: NGO1204 and NGO0872

11. Chorismate pyruvatemutase, EC 5.4.99.5
   Chorismate => Prephenate  (cytosol)

12. Prephenate:NAD+ oxidoreductase(decarboxylating), EC 1.3.1.12
   NAD + Prephenate => NADH + CO2 + p-hydroxyphenylpyruvate  (cytosol)
   Genes: NGO1515

13. Prephenate:NADP+ oxidoreductase(decarboxylating), EC 1.3.1.13
   NADP + Prephenate => NADPH + CO2 + p-hydroxyphenylpyruvate  (cytosol)
   Genes: NGO1515

14. prephenate hydro-lyase (decarboxylating; phenylpyruvate-forming), EC 4.2.1.51, 4.2.1.91
   H+ + Prephenate => H2O + CO2 + Phenylpyruvate  (cytosol)
   Genes: NGO1510

15. L-arogenate:2-oxoglutarate aminotransferase, EC 2.6.1.57, 2.6.1.78
   Oxaloacetate + Pretyrosine <=> L-Aspartate + Prephenate  (cytosol)
   Genes: NGO1329

16. Shikimate:NADP+ 3-oxidoreductase, EC 1.1.1.25, 1.1.1.282
   NADP + Shikimate <=> NADPH + H+ + 3-Dehydroshikimate  (cytosol)
   Genes: NGO1602

17. Phosphoenolpyruvate:D-erythrose-4-phosphate C-(1-carboxyvinyl)transferase (phosphate hydrolysing, 2-carboxy-2-oxoethyl-forming), EC 2.5.1.54, 4.1.2.15
   H2O + Phosphoenolpyruvate + D-Erythrose4-phosphate => Phosphate + DAHP  (cytosol)
   Genes: NGO1695 and NGO1343

18. 2-Dehydro-3-deoxy-D-arabino-heptonate 7-phosphate phosphate-lyase (cyclyzing), EC 4.2.3.4
   DAHP => Phosphate + 5-Dehydroquinate  (cytosol)
   Genes: NGO0092

19. 3-Dehydroquinate hydro-lyase, EC 4.2.1.10
   5-Dehydroquinate => H2O + 3-Dehydroshikimate  (cytosol)
   Genes: NGO0740

Subsystem: Phenylalanine, tyrosine and tryptophan biosynthesis